One subsystem of 29394.120 (emmamglass/ProbioticsAndWomensHealth), a genome-scale metabolic model of Dolosigranulum pigrum: 4 reactions and 8 genes.
The model file names no subsystems; reactions are grouped by the subsystem or pathway that their identifiers have in BiGG, VMH, KEGG or MetaCyc, so a group may be only a fragment of its pathway.
The model names genes by KEGG entries, such as spi:MGAS10750_Spy1788. These are probably homologs, not this organism's own genes.

1. Acylamide aminohydrolase, EC 3.5.1.4
   Benzamide + H2O -> Benzoate + NH3  (cytosol)
   Genes: spi:MGAS10750_Spy1788 or dpm:FNV33_01390 or vei:Veis_0353 or lagg:B0E33_10030 or dpm:FNV33_01315

2. 4-Nitrophenylphosphatase, EC 3.1.3.1, 3.1.3.2, 3.1.3.41
   4-Nitrophenyl phosphate + H2O <-> PNP + Phosphate  (cytosol)
   Genes: dpm:FNV33_07095

3. vanillin:NAD oxidoreductase, EC 1.2.1.67
   Vanillin + H2O + NAD <-> Vanillate + NADH + 2 H+  (cytosol)
   Genes: phr:C6569_00880

4. Benzoyl phosphate phosphohydrolase, EC 3.6.1.7
   Benzoyl phosphate + H2O -> Phosphate + H+ + Benzoate  (cytosol)
   Genes: dpm:FNV33_04770

Genes: spi:MGAS10750_Spy1788, dpm:FNV33_01390, vei:Veis_0353, lagg:B0E33_10030, dpm:FNV33_01315, dpm:FNV33_07095, phr:C6569_00880, dpm:FNV33_04770

Subsystem: Aminobenzoate degradation